stachyose degradation in an organism or community that the file does not name
Subsystem of Generated by homology with MetaCyc database (JunGeng/Microbiota-D3), a genome-scale metabolic model of an organism or community that the file does not name. It holds 3 reactions and 3 genes.

reaction | equation | compartment | EC | gene rule | PMID
GLUC1PURIDYLTRANS-RXN: UTP-glucose-1-phosphate uridylyltransferase;UTP--glucose-1-phosphate uridylyltransferase;UDP-glucose pyrophosphorylase;UTPmdashglucose-1-phosphate uridylyltransferase;UTP:glucose-1-phosphate uridylyltransferase;UDP-galactose/glucose pyrophosphorylase;UDP-D-glucose pyrophosphorylase | alpha-D-glucopyranose 1-phosphate + H+ + UTP ⇌ UDP-alpha-D-glucose + diphosphate | system | 2.7.7.64, 2.7.7.9 | WP_003527891.1 | 16829585
UDPGLUCEPIM-RXN: UDP-glucose 4-epimerase;UDP-galactose 4-epimerase;UDP-D-glucose/UDP-D-galactose 4-epimerase;UDP-glucose-4-epimerase | UDP-alpha-D-glucose ⇌ UDP-alpha-D-galactose | system | 5.1.3.2 | WP_003530610.1 | -
GALACTOKIN-RXN: galactokinase | alpha-D-galactopyranose + ATP ⇌ ADP + alpha-D-galactose 1-phosphate + H+ | system | 2.7.1.6 | WP_003531577.1 | -

Genes: WP_003527891.1, WP_003531577.1, WP_003530610.1